One subsystem of KBase model GCF_000010165.1, a genome-scale metabolic model of Brevibacillus brevis NBRC 100599: 7 reactions and 8 genes.
The model file names no subsystems; reactions are grouped by the subsystem or pathway that their identifiers have in BiGG, VMH, KEGG or MetaCyc, so a group may be only a fragment of its pathway.

1. 2-Methyl-3-oxopropanoate:NAD+ oxidoreductase (CoA-propanoylating), EC 1.2.1.27
   NAD + CoA + 3-Oxo-2-methylpropanoate <-> NADH + CO2 + Propionyl-CoA  (cytosol)
   Genes: BBR47_RS16360

2. Propanoate:CoA ligase (ADP-forming), EC 6.2.1.13
   ATP + CoA + Propionate <-> ADP + Phosphate + Propionyl-CoA  (cytosol)
   Genes: BBR47_RS10865

3. glycerone-phosphate phosphate-lyase (methylglyoxal-forming), EC 4.2.3.3
   Glycerone-phosphate -> Phosphate + 2-Oxopropanal  (cytosol)
   Genes: BBR47_RS12755

4. ATP:propanoate adenylyltransferase, EC 6.2.1.1, 6.2.1.17
   PPi + Propionyladenylate -> ATP + Propionate  (cytosol)
   Genes: BBR47_RS10865

5. ATP:propanoate phosphotransferase, EC 2.7.2.1, 2.7.2.15
   ATP + Propionate <-> ADP + Propionyl phosphate  (cytosol)
   Genes: BBR47_RS24760

6. Propionyladenylate:CoA propionyltransferase, EC 6.2.1.1, 6.2.1.17
   CoA + Propionyladenylate -> AMP + H+ + Propionyl-CoA  (cytosol)
   Genes: BBR47_RS10865

7. Acetoacetyl-CoA:acetate CoA-transferase, EC 2.8.3.-, 2.8.3.8
   Acetate + Acetoacetyl-CoA <-> Acetyl-CoA + Acetoacetate  (cytosol)
   Genes: BBR47_RS10770 and BBR47_RS11265 and BBR47_RS10775 and BBR47_RS11270

Genes: BBR47_RS16360, BBR47_RS12755, BBR47_RS10865, BBR47_RS24760, BBR47_RS10770, BBR47_RS11265, BBR47_RS10775, BBR47_RS11270

Subsystem: Propanoate metabolism